Transport, extracellular in Streptococcus agalactiae CCUG 49072 (part 2 of 3)
Subsystem of AGORA2 Streptococcus agalactiae CCUG 49072, a genome-scale metabolic model of Streptococcus agalactiae CCUG 49072, version 2.01. It holds 474 reactions and 127 genes.

162. beta-glucuronidase reaction product export Di-N-Desethylamiodarone (DDEA)
   Di-N-Desethylamiodarone (DDEA) [cytosol] → Di-N-Desethylamiodarone (DDEA) [extracellular space]

163. transport of D-Glucuronate Desmethylastemozole Glucuronide
   Desmethylastemozole Glucuronide [extracellular space] → Desmethylastemozole Glucuronide [cytosol]
   Genes: 1105269.3.1521_58.peg

164. beta-glucuronidase reaction product export Desmethylastemizole
   Desmethylastemizole [cytosol] → Desmethylastemizole [extracellular space]

165. Gemcitabine (2,2-difluorodeoxycytidine) Purine nucleoside ABC transporter
   ATP [cytosol] + Gemcitabine [extracellular space] + H2O [cytosol] → ADP [cytosol] + Gemcitabine [cytosol] + H+ [cytosol] + phosphate [cytosol]
   Genes: 1105269.3.1746_23.peg or 1105269.3.1752_22.peg or 1105269.3.1753_23.peg or 1105269.3.1754_24.peg or 1105269.3.1755_25.peg

166. 2,2-Difluorodeoxyuridine export
   2,2-Difluorodeoxyuridine [cytosol] → 2,2-Difluorodeoxyuridine [extracellular space]
   Genes: 1105269.3.1746_23.peg or 1105269.3.1752_22.peg or 1105269.3.1753_23.peg or 1105269.3.1754_24.peg or 1105269.3.1755_25.peg

167. transport of D-Glucuronate Digoxin 16-Glucuronide
   Digoxin 16-Glucuronide [extracellular space] → Digoxin 16-Glucuronide [cytosol]
   Genes: 1105269.3.1521_58.peg

168. beta-glucuronidase reaction product export Digoxin
   Digoxin [cytosol] → Digoxin [extracellular space]

169. transport of D-Glucuronate Deleobuvir Glucuronide
   Deleobuvir Glucuronide [extracellular space] → Deleobuvir Glucuronide [cytosol]
   Genes: 1105269.3.1521_58.peg

170. beta-glucuronidase reaction product export Deleobuvir
   Deleobuvir [cytosol] → Deleobuvir [extracellular space]

171. beta-glucuronidase reaction product export 5-O-Desmethyl Donepezil
   5-O-Desmethyl Donepezil [cytosol] → 5-O-Desmethyl Donepezil [extracellular space]

172. beta-glucuronidase reaction product export 6-O-Desmethyldonepezil
   6-O-Desmethyldonepezil [cytosol] → 6-O-Desmethyldonepezil [extracellular space]

173. transport of D-Glucuronate Donepezil Metabolite M11
   Donepezil Metabolite M11 [extracellular space] → Donepezil Metabolite M11 [cytosol]
   Genes: 1105269.3.1521_58.peg

174. transport of D-Glucuronate Donepezil Metabolite M12
   Donepezil Metabolite M12 [extracellular space] → Donepezil Metabolite M12 [cytosol]
   Genes: 1105269.3.1521_58.peg

175. transport of D-Glucuronate Donepezil Metabolite M13
   Donepezil Metabolite M13 [extracellular space] → Donepezil Metabolite M13 [cytosol]
   Genes: 1105269.3.1521_58.peg

176. transport of D-Glucuronate Donepezil Metabolite M14
   Donepezil Metabolite M14 [extracellular space] → Donepezil Metabolite M14 [cytosol]
   Genes: 1105269.3.1521_58.peg

177. beta-glucuronidase reaction product export Donepezil Metabolite M9
   Donepezil Metabolite M9 [cytosol] → Donepezil Metabolite M9 [extracellular space]

178. transport of D-Glucuronate Etravarine Dihydroxylated Glucuronide
   Etravarine Dihydroxylated Glucuronide [extracellular space] → Etravarine Dihydroxylated Glucuronide [cytosol]
   Genes: 1105269.3.1521_58.peg

179. beta-glucuronidase reaction product export Etravarine Dihydroxylated (M4  M5  M6)
   Etravarine Dihydroxylated (M4, M5, M6) [cytosol] → Etravarine Dihydroxylated (M4, M5, M6) [extracellular space]

180. transport of D-Glucuronate Dihydroxyvoriconazole Glucuronide
   Dihydroxyvoriconazole Glucuronide [extracellular space] → Dihydroxyvoriconazole Glucuronide [cytosol]
   Genes: 1105269.3.1521_58.peg

181. beta-glucuronidase reaction product export Dihydroxyvoriconazole
   Dihydroxyvoriconazole [cytosol] → Dihydroxyvoriconazole [extracellular space]

182. Deoxyribose transport via ABC system
   ATP [cytosol] + 2-deoxy-D-ribose [extracellular space] + H2O [cytosol] → ADP [cytosol] + 2-deoxy-D-ribose [cytosol] + H+ [cytosol] + phosphate [cytosol]
   Genes: SAG0077_RS115145 and SAG0077_RS115155 and SAG0077_RS115150 and SAG0077_RS115160
   MetaNetX MNXR53371

183. transport of D-Glucuronate Dextrorphan O-Glucuronide
   Dextrorphan O-Glucuronide [extracellular space] → Dextrorphan O-Glucuronide [cytosol]
   Genes: 1105269.3.1521_58.peg

184. beta-glucuronidase reaction product export Dextrorphan
   Dextrorphan [cytosol] → Dextrorphan [extracellular space]

185. D-Lactate Transport via Proton Symport
   H+ [extracellular space] + D-lactate [extracellular space] ⇌ H+ [cytosol] + D-lactate [cytosol]
   MetaNetX MNXR97838

186. transport of D-Glucuronate Efavirenz Glucuronide
   Efavirenz Glucuronide [extracellular space] → Efavirenz Glucuronide [cytosol]
   Genes: 1105269.3.1521_58.peg

187. beta-glucuronidase reaction product export Efavirenz
   Efavirenz [cytosol] → Efavirenz [extracellular space]

188. transport of D-Glucuronate Eltrombopag Glucuronide (M2)
   Eltrombopag Glucuronide (M2) [extracellular space] → Eltrombopag Glucuronide (M2) [cytosol]
   Genes: 1105269.3.1521_58.peg

189. transport of D-Glucuronate Eltrombopag M3 (Glucuronide Conjugate)
   Eltrombopag M3 (Glucuronide Conjugate) [extracellular space] → Eltrombopag M3 (Glucuronide Conjugate) [cytosol]
   Genes: 1105269.3.1521_58.peg

190. transport of D-Glucuronate Eltrombopag M4 (Glucuronide Conjugate)
   Eltrombopag M4 (Glucuronide Conjugate) [extracellular space] → Eltrombopag M4 (Glucuronide Conjugate) [cytosol]
   Genes: 1105269.3.1521_58.peg

191. beta-glucuronidase reaction product export Eltrombopag
   Eltrombopag [cytosol] → Eltrombopag [extracellular space]

192. beta-glucuronidase reaction product export estradiol
   Estradiol c [cytosol] → Estradiol c [extracellular space]

193. Transport of estradiol-17-glucuronide
   17beta-estradiol 3-glucosiduronic acid [extracellular space] → 17beta-estradiol 3-glucosiduronic acid [cytosol]
   Genes: 1105269.3.1521_58.peg

194. beta-glucuronidase reaction product export estriol
   Estriol c [cytosol] → Estriol c [extracellular space]

195. beta-glucuronidase reaction product export estrone
   Estrone cytosol [cytosol] → Estrone cytosol [extracellular space]

196. Transport of Estrone-3-glucuronide
   estrone 3-glucosiduronic acid [extracellular space] → estrone 3-glucosiduronic acid [cytosol]
   Genes: 1105269.3.1521_58.peg

197. ethanol reversible transport via proton symport
   Ethanol [extracellular space] + H+ [extracellular space] ⇌ Ethanol [cytosol] + H+ [cytosol]

198. transport of D-Glucuronate Ezetimibe Glucuronide
   Ezetimibe Glucuronide [extracellular space] → Ezetimibe Glucuronide [cytosol]
   Genes: 1105269.3.1521_58.peg

199. beta-glucuronidase reaction product export Ezetimibe
   Ezetimibe [cytosol] → Ezetimibe [extracellular space]

200. iron (II) transport via ABC system
   ATP [cytosol] + Fe2+ [extracellular space] + H2O [cytosol] → ADP [cytosol] + Fe2+ [cytosol] + H+ [cytosol] + phosphate [cytosol]
   MetaNetX MNXR2211

201. iron (III) transport via ABC system, EC 3.6.3.30
   ATP [cytosol] + Fe3+ [extracellular space] + H2O [cytosol] → ADP [cytosol] + Fe3+ [cytosol] + H+ [cytosol] + phosphate [cytosol]
   MetaNetX MNXR2227

202. Ferrichrome transport via ABC module
   ATP [cytosol] + Ferrichrome [extracellular space] + H2O [cytosol] → ADP [cytosol] + Ferrichrome [cytosol] + H+ [cytosol] + phosphate [cytosol]
   Genes: (unknown gene and SAG0077_RS114035 and unknown gene) or ((SAG0077_RS118525 or SAG0077_RS114045) and unknown genes
   MetaNetX MNXR2233

203. iron (III) dicitrate transport via ABC system
   ATP [cytosol] + 2 Citrate [extracellular space] + Fe3+ [extracellular space] + H2O [cytosol] → ADP [cytosol] + 2 Citrate [cytosol] + Fe3+ [cytosol] + H+ [cytosol] + phosphate [cytosol]
   Genes: SAG0077_RS114050
   MetaNetX MNXR2236

204. Folate Transport by ABCa11
   ATP [cytosol] + Folate [cytosol] + H2O [cytosol] → ADP [cytosol] + Folate [extracellular space] + H+ [cytosol] + phosphate [cytosol]
   Genes: 1105269.3.175_27.peg

205. formate transport via diffusion
   Formate [extracellular space] ⇌ Formate [cytosol]

206. D-fructose transport via PEP:Pyr PTS
   D-Fructose [extracellular space] + Phosphoenolpyruvate [cytosol] → D-Fructose 1-phosphate [cytosol] + Pyruvate [cytosol]
   Genes: SAG0077_RS112635 and (SAG0077_RS116930 or SAG0077_RS118780) and unknown gene and SAG0077_RS118780 and SAG0077_RS118780
   MetaNetX MNXR82881

207. transport of D-Glucuronate fluvstatin-glucuronide
   fluvstatin-glucuronide [extracellular space] → fluvstatin-glucuronide [cytosol]
   Genes: 1105269.3.1521_58.peg

208. transport of D-Glucuronate des-isopropyl-dihydro-fluvastatin-tetranor-glucuronide
   des-isopropyl-dihydro-fluvastatin-tetranor-glucuronide [extracellular space] → des-isopropyl-dihydro-fluvastatin-tetranor-glucuronide [cytosol]
   Genes: 1105269.3.1521_58.peg

209. beta-glucuronidase reaction product export des-isopropyl-dihydro-fluvastatin-tetranor
   des-isopropyl-dihydro-fluvastatin-tetranor [cytosol] → des-isopropyl-dihydro-fluvastatin-tetranor [extracellular space]

210. beta-glucuronidase reaction product export fluvastatin
   fluvastatin [cytosol] → fluvastatin [extracellular space]

211. Galactitol transport via PEP:Pyr PTS
   galactitol [extracellular space] + Phosphoenolpyruvate [cytosol] → Galactitol 1-phosphate [cytosol] + Pyruvate [cytosol]
   Genes: unknown genes and SAG0077_RS112635 and SAG0077_RS116600
   MetaNetX MNXR2532

212. D-galactose transport via ABC system, EC 3.6.3.17
   ATP [cytosol] + D-Galactose [extracellular space] + H2O [cytosol] → ADP [cytosol] + D-Galactose [cytosol] + H+ [cytosol] + phosphate [cytosol]
   MetaNetX MNXR50923

213. D-glucosamine transport via PEP:Pyr PTS
   D-Glucosamine [extracellular space] + Phosphoenolpyruvate [cytosol] → D-Glucosamine 6-phosphate [cytosol] + Pyruvate [cytosol]
   Genes: SAG0077_RS112635 and unknown gene
   MetaNetX MNXR2545

214. gbbtn[c] ABC transport
   ATP [cytosol] + gamma-butyrobetaine [extracellular space] + H2O [cytosol] → ADP [cytosol] + gamma-butyrobetaine [cytosol] + H+ [cytosol] + phosphate [cytosol]
   Genes: SAG0077_RS116640 and SAG0077_RS116635 and SAG0077_RS116640
   MetaNetX MNXR93926

215. Glycoaldehydye reversible transport
   glycolaldehyde [extracellular space] ⇌ glycolaldehyde [cytosol]
   MetaNetX MNXR2566

216. transport of D-Glucuronate glucuronide-conjugate of 3-methoxy-acetaminophen
   glucuronide-conjugate of 3-methoxy-acetaminophen [extracellular space] → glucuronide-conjugate of 3-methoxy-acetaminophen [cytosol]
   Genes: 1105269.3.1521_58.peg

217. glucuronate transport in via proton symport
   D-glucuronate [extracellular space] + H+ [extracellular space] ⇌ D-glucuronate [cytosol] + H+ [cytosol]
   MetaNetX MNXR2684

218. D-glucose transport via ABC system, EC 3.6.3.17
   ATP [cytosol] + D-glucose [extracellular space] + H2O [cytosol] → ADP [cytosol] + D-glucose [cytosol] + H+ [cytosol] + phosphate [cytosol]
   Genes: SAG0077_RS111195
   MetaNetX MNXR93922

219. D-glucose transport via PEP:Pyr PTS
   D-glucose [extracellular space] + Phosphoenolpyruvate [cytosol] → D-Glucose 6-phosphate [cytosol] + Pyruvate [cytosol]
   Genes: unknown genes and SAG0077_RS112635 and unknown genes or (SAG0077_RS111035 and SAG0077_RS111035)
   MetaNetX MNXR93928

220. L-glutamine transport via ABC system, EC 3.6.3.21
   ATP [cytosol] + L-glutamine [extracellular space] + H2O [cytosol] → ADP [cytosol] + L-glutamine [cytosol] + H+ [cytosol] + phosphate [cytosol]
   Genes: 1105269.3.500_24.peg
   MetaNetX MNXR2704

221. transport of D-Glucuronate Galantamine Glucuronide
   Galantamine Glucuronide [extracellular space] → Galantamine Glucuronide [cytosol]
   Genes: 1105269.3.1521_58.peg

222. beta-glucuronidase reaction product export Galantamine
   Galantamine [cytosol] → Galantamine [extracellular space]

223. L-glutamate transport via proton symport, reversible
   L-glutamate [extracellular space] + H+ [extracellular space] ⇌ L-glutamate [cytosol] + H+ [cytosol]
   MetaNetX MNXR31615

224. Glycyl-L-asparagine transport via ABC system
   ATP [cytosol] + Glycyl-L-asparagine [extracellular space] + H2O [cytosol] → ADP [cytosol] + Glycyl-L-asparagine [cytosol] + H+ [cytosol] + phosphate [cytosol]
   Genes: SAG0077_RS114980 or (SAG0077_RS117985 or SAG0077_RS114990) or (SAG0077_RS114985 or SAG0077_RS117990) or (SAG0077_RS115000 or SAG0077_RS113895)
   MetaNetX MNXR66738

225. Glycyl-L-aspartate transport via ABC system
   ATP [cytosol] + Glycyl-L-aspartate [extracellular space] + H2O [cytosol] → ADP [cytosol] + Glycyl-L-aspartate [cytosol] + H+ [cytosol] + phosphate [cytosol]
   Genes: SAG0077_RS114980 or (SAG0077_RS117985 or SAG0077_RS114990) or (SAG0077_RS117990 or SAG0077_RS114985) or (SAG0077_RS115000 or SAG0077_RS113895)
   MetaNetX MNXR66732

226. Glycine betaine transport via ABC system
   ATP [cytosol] + glycine betaine [extracellular space] + H2O [cytosol] → ADP [cytosol] + glycine betaine [cytosol] + H+ [cytosol] + phosphate [cytosol]
   Genes: (SAG0077_RS116640 and SAG0077_RS116640 and SAG0077_RS116635) or SAG0077_RS119575 or SAG0077_RS0110445 or SAG0077_RS116635
   MetaNetX MNXR2744

227. Glycine betaine transport via proton symport, reversible
   glycine betaine [extracellular space] + H+ [extracellular space] ⇌ glycine betaine [cytosol] + H+ [cytosol]
   Genes: SAG0077_RS114605
   MetaNetX MNXR2745

228. glycerol-3-phosphate transport in via proton symport
   Glycerol 3-phosphate [extracellular space] + H+ [extracellular space] ⇌ Glycerol 3-phosphate [cytosol] + H+ [cytosol]
   Genes: SAG0077_RS118320
   MetaNetX MNXR27795

229. Gly-Cys ABC transporter
   ATP [cytosol] + Gly-Cys [extracellular space] + H2O [cytosol] → ADP [cytosol] + Gly-Cys [cytosol] + H+ [cytosol] + phosphate [cytosol]
   Genes: SAG0077_RS114980 or (SAG0077_RS117985 or SAG0077_RS114990) or (SAG0077_RS114985 or SAG0077_RS117990) or (SAG0077_RS113895 or SAG0077_RS115000)
   MetaNetX MNXR29608

230. Glycerol Transport via Channel
   Glycerol [cytosol] ⇌ Glycerol [extracellular space]
   Genes: SAG0077_RS116210 or SAG0077_RS117390
   MetaNetX MNXR100343

231. Glycyl-L-glutamine transport via ABC system
   ATP [cytosol] + Glycyl-L-glutamine [extracellular space] + H2O [cytosol] → ADP [cytosol] + Glycyl-L-glutamine [cytosol] + H+ [cytosol] + phosphate [cytosol]
   Genes: SAG0077_RS114980 or (SAG0077_RS117985 or SAG0077_RS114990) or (SAG0077_RS117990 or SAG0077_RS114985) or (SAG0077_RS115000 or SAG0077_RS113895)
   MetaNetX MNXR66739

232. Glycyl-L-glutamate transport via ABC system
   ATP [cytosol] + Glycyl-L-glutamate [extracellular space] + H2O [cytosol] → ADP [cytosol] + Glycyl-L-glutamate [cytosol] + H+ [cytosol] + phosphate [cytosol]
   Genes: SAG0077_RS114980 or (SAG0077_RS117985 or SAG0077_RS114990) or (SAG0077_RS117990 or SAG0077_RS114985) or (SAG0077_RS115000 or SAG0077_RS113895)
   MetaNetX MNXR66729

233. Transport of Glycylleucine by the Apical Pept1 Amino Acid Transporters
   Glycylleucine [extracellular space] + H+ [extracellular space] → Glycylleucine [cytosol] + H+ [cytosol]
   Genes: SAG0077_RS114980 or (SAG0077_RS114990 or SAG0077_RS117985) or (SAG0077_RS117990 or SAG0077_RS114985) or (SAG0077_RS113895 or SAG0077_RS115000)
   MetaNetX MNXR100350

234. Glycyl-L-methionine transport via ABC system
   ATP [cytosol] + Glycyl-L-methionine [extracellular space] + H2O [cytosol] → ADP [cytosol] + Glycyl-L-methionine [cytosol] + H+ [cytosol] + phosphate [cytosol]
   Genes: SAG0077_RS114980 or (SAG0077_RS117985 or SAG0077_RS114990) or (SAG0077_RS117990 or SAG0077_RS114985) or (SAG0077_RS115000 or SAG0077_RS113895)
   MetaNetX MNXR66730

235. Glycyl-L-phenylalanine transport via ABC system
   ATP [cytosol] + Glycylphenylalanine [extracellular space] + H2O [cytosol] → ADP [cytosol] + Glycylphenylalanine [cytosol] + H+ [cytosol] + phosphate [cytosol]
   Genes: SAG0077_RS114980 or (SAG0077_RS117985 or SAG0077_RS114990) or (SAG0077_RS114985 or SAG0077_RS117990) or (SAG0077_RS115000 or SAG0077_RS113895)
   MetaNetX MNXR29610

236. Glycyl-L-proline transport via ABC system
   ATP [cytosol] + Glycylproline [extracellular space] + H2O [cytosol] → ADP [cytosol] + Glycylproline [cytosol] + H+ [cytosol] + phosphate [cytosol]
   Genes: SAG0077_RS114980 or (SAG0077_RS114990 or SAG0077_RS117985) or (SAG0077_RS114985 or SAG0077_RS117990) or (SAG0077_RS115000 or SAG0077_RS113895)
   MetaNetX MNXR27780

237. Glycyl-L-tyrosine transport via ABC system
   ATP [cytosol] + Glycyl-L-tyrosine [extracellular space] + H2O [cytosol] → ADP [cytosol] + Glycyl-L-tyrosine [cytosol] + H+ [cytosol] + phosphate [cytosol]
   Genes: SAG0077_RS114980 or (SAG0077_RS117985 or SAG0077_RS114990) or (SAG0077_RS117990 or SAG0077_RS114985) or (SAG0077_RS115000 or SAG0077_RS113895)
   MetaNetX MNXR29611

238. transport of D-Glucuronate Gemfibrozil 1-O-Beta-Glucuronide
   Gemfibrozil 1-O-Beta-Glucuronide [extracellular space] → Gemfibrozil 1-O-Beta-Glucuronide [cytosol]
   Genes: 1105269.3.1521_58.peg

239. transport of D-Glucuronate M3 Glucuronide
   M3 Glucuronide [extracellular space] → M3 Glucuronide [cytosol]
   Genes: 1105269.3.1521_58.peg

240. beta-glucuronidase reaction product export Gemfibrozil M3 (Benzoic Acid Metabolite)
   Gemfibrozil M3 (Benzoic Acid Metabolite) [cytosol] → Gemfibrozil M3 (Benzoic Acid Metabolite) [extracellular space]

241. transport of D-Glucuronate M2 Glucuronide
   M2 Glucuronide [extracellular space] → M2 Glucuronide [cytosol]
   Genes: 1105269.3.1521_58.peg

242. beta-glucuronidase reaction product export Gemfibrozil M2 (Benzyl Alcohol Metabolite)
   Gemfibrozil M2 (Benzyl Alcohol Metabolite) [cytosol] → Gemfibrozil M2 (Benzyl Alcohol Metabolite) [extracellular space]

243. transport of D-Glucuronate M1 Glucuronide
   M1 Glucuronide [extracellular space] → M1 Glucuronide [cytosol]
   Genes: 1105269.3.1521_58.peg

244. beta-glucuronidase reaction product export Gemfibrozil M1 (4-Ring Hydroxylated Metabolite)
   Gemfibrozil M1 (4-Ring Hydroxylated Metabolite) [cytosol] → Gemfibrozil M1 (4-Ring Hydroxylated Metabolite) [extracellular space]

245. beta-glucuronidase reaction product export Gemfibrozil
   Gemfibrozil [cytosol] → Gemfibrozil [extracellular space]

246. transport of D-Glucuronate glucuronide-thiomethyl-acetaminophen conjugate
   glucuronide-thiomethyl-acetaminophen conjugate [extracellular space] → glucuronide-thiomethyl-acetaminophen conjugate [cytosol]
   Genes: 1105269.3.1521_58.peg

247. H2O Transport via Diffusion
   H2O [extracellular space] ⇌ H2O [cytosol]
   MetaNetX MNXR98641

248. Heme transport via ABC system, EC 3.6.3.41
   ATP [cytosol] + H2O [cytosol] + Protoheme [extracellular space] → ADP [cytosol] + H+ [cytosol] + Protoheme [cytosol] + phosphate [cytosol]
   MetaNetX MNXR76153

249. Transport of L-Histidine by Y+ Transporter
   L-histidine [cytosol] ⇌ L-histidine [extracellular space]
   Genes: 1105269.3.513_16.peg

250. Hydroxymethylpyrimidine transport via ABC
   4-Amino-5-hydroxymethyl-2-methylpyrimidine [extracellular space] + ATP [cytosol] + H2O [cytosol] → 4-Amino-5-hydroxymethyl-2-methylpyrimidine [cytosol] + ADP [cytosol] + H+ [cytosol] + phosphate [cytosol]
   Genes: 1105269.3.1109.peg

251. transport of D-Glucuronate Hesperetin 3 7-Diglucuronide
   Hesperetin 3,7-Diglucuronide [extracellular space] → Hesperetin 3,7-Diglucuronide [cytosol]
   Genes: 1105269.3.1521_58.peg

252. transport of D-Glucuronate Hesperetin 3-O-Glucuronide 7-Sulfate
   Hesperetin 3-O-Glucuronide 7-Sulfate [extracellular space] → Hesperetin 3-O-Glucuronide 7-Sulfate [cytosol]
   Genes: 1105269.3.1521_58.peg

253. beta-glucuronidase reaction product export Hesperetin 3-O-Sulfate
   Hesperetin 3-O-Sulfate [cytosol] → Hesperetin 3-O-Sulfate [extracellular space]

254. transport of D-Glucuronate Hesperetin 7-O-Glucuronide 3-Sulfate
   Hesperetin 7-O-Glucuronide 3-Sulfate [extracellular space] → Hesperetin 7-O-Glucuronide 3-Sulfate [cytosol]
   Genes: 1105269.3.1521_58.peg

255. beta-glucuronidase reaction product export Hesperetin 7-O-Sulfate
   Hesperetin 7-O-Sulfate [cytosol] → Hesperetin 7-O-Sulfate [extracellular space]

256. beta-glucuronidase reaction product export Hesperetin
   Hesperetin [cytosol] → Hesperetin [extracellular space]

257. transport of D-Glucuronate ibuprofen acyl glucuronide
   ibuprofen acyl glucuronide [extracellular space] → ibuprofen acyl glucuronide [cytosol]
   Genes: 1105269.3.1521_58.peg

258. beta-glucuronidase reaction product export ibuprofen-S
   ibuprofen-S [cytosol] → ibuprofen-S [extracellular space]

259. L-isoleucine transport via ABC system
   ATP [cytosol] + H2O [cytosol] + L-isoleucine [extracellular space] → ADP [cytosol] + H+ [cytosol] + L-isoleucine [cytosol] + phosphate [cytosol]
   Genes: 1105269.3.595.peg or 1105269.3.596_25.peg or 1105269.3.597_26.peg or 1105269.3.598_23.peg or 1105269.3.599_22.peg
   MetaNetX MNXR3094

260. Transport of L-Isoleucine  via Diffusion
   L-isoleucine [extracellular space] ⇌ L-isoleucine [cytosol]
   Genes: 1105269.3.2045_29.peg
   MetaNetX MNXR100824

261. L isoleucine transport in via proton symport
   H+ [extracellular space] + L-isoleucine [extracellular space] → H+ [cytosol] + L-isoleucine [cytosol]
   Genes: SAG0077_RS117460 or SAG0077_RS117825

262. Transport of L-Isoleucine  via Sodium Symport
   L-isoleucine [extracellular space] + Sodium [extracellular space] → L-isoleucine [cytosol] + Sodium [cytosol]
   Genes: 1105269.3.577_27.peg or 1105269.3.650_27.peg
   MetaNetX MNXR100823

263. transport of D-Glucuronate Indomethacin Glucuronide
   Indomethacin Glucuronide [extracellular space] → Indomethacin Glucuronide [cytosol]
   Genes: 1105269.3.1521_58.peg

264. beta-glucuronidase reaction product export Indomethacin
   Indomethacin [cytosol] → Indomethacin [extracellular space]

265. transport of D-Glucuronate Indanyl Glucuronide M1
   Indanyl Glucuronide M1 [extracellular space] → Indanyl Glucuronide M1 [cytosol]
   Genes: 1105269.3.1521_58.peg

266. beta-glucuronidase reaction product export Indinavir
   Indinavir [cytosol] → Indinavir [extracellular space]

267. transport of D-Glucuronate Isosorbide 5-Mononitrate 2-Beta-D-Glucuronide
   Isosorbide 5-Mononitrate 2-Beta-D-Glucuronide [extracellular space] → Isosorbide 5-Mononitrate 2-Beta-D-Glucuronide [cytosol]
   Genes: 1105269.3.1521_58.peg

268. beta-glucuronidase reaction product export Isosorbide 5-Mononitrate
   Isosorbide 5-Mononitrate [cytosol] → Isosorbide 5-Mononitrate [extracellular space]

269. transport of D-Glucuronate Ketoprofen Glucuronide
   Ketoprofen Glucuronide [extracellular space] → Ketoprofen Glucuronide [cytosol]
   Genes: 1105269.3.1521_58.peg

270. beta-glucuronidase reaction product export Ketoprofen (2-(3-Benzoylphenyl)Propionic Acid)
   Ketoprofen (2-(3-Benzoylphenyl)Propionic Acid) [cytosol] → Ketoprofen (2-(3-Benzoylphenyl)Propionic Acid) [extracellular space]

271. L-leucine transport via ABC system
   ATP [cytosol] + H2O [cytosol] + L-leucine [extracellular space] → ADP [cytosol] + H+ [cytosol] + L-leucine [cytosol] + phosphate [cytosol]
   Genes: 1105269.3.595.peg or 1105269.3.596_25.peg or 1105269.3.597_26.peg or 1105269.3.598_23.peg or 1105269.3.599_22.peg
   MetaNetX MNXR3222

272. L-leucine reversible transport via proton symport
   H+ [extracellular space] + L-leucine [extracellular space] ⇌ H+ [cytosol] + L-leucine [cytosol]
   Genes: SAG0077_RS117825 or SAG0077_RS117460
   MetaNetX MNXR3223

273. Transport of L-Leucine via Sodium Symport
   L-leucine [extracellular space] + Sodium [extracellular space] → L-leucine [cytosol] + Sodium [cytosol]
   Genes: 1105269.3.577_27.peg or 1105269.3.650_27.peg
   MetaNetX MNXR101056

274. beta-glucuronidase reaction product export Losartan-E3174/ losartan-M6
   Losartan-E3174/ losartan-M6 [cytosol] → Losartan-E3174/ losartan-M6 [extracellular space]

275. transport of D-Glucuronate Losartan-N1-glucuronide
   Losartan-N1-glucuronide [extracellular space] → Losartan-N1-glucuronide [cytosol]
   Genes: 1105269.3.1521_58.peg

276. transport of D-Glucuronate Losartan-M4 (glucuronide derivative)
   Losartan-M4 (glucuronide derivative) [extracellular space] → Losartan-M4 (glucuronide derivative) [cytosol]
   Genes: 1105269.3.1521_58.peg

277. transport of D-Glucuronate Losartan-N2-glucuronide / Losartan-M7
   Losartan-N2-glucuronide / Losartan-M7 [extracellular space] → Losartan-N2-glucuronide / Losartan-M7 [cytosol]
   Genes: 1105269.3.1521_58.peg

278. beta-glucuronidase reaction product export Losartan
   Losartan [cytosol] → Losartan [extracellular space]

279. L-lysine reversible transport via proton symport
   H+ [extracellular space] + L-lysine [extracellular space] ⇌ H+ [cytosol] + L-lysine [cytosol]
   Genes: 1105269.3.1141_25.peg
   MetaNetX MNXR3355

280. L-Lactate Reversible Transport via Proton Symport
   H+ [extracellular space] + L-lactate [extracellular space] ⇌ H+ [cytosol] + L-lactate [cytosol]
   MetaNetX MNXR101277

281. maltohexaose transport via ABC system
   ATP [cytosol] + H2O [cytosol] + Maltohexaose [extracellular space] → ADP [cytosol] + H+ [cytosol] + Maltohexaose [cytosol] + phosphate [cytosol]
   Genes: SAG0077_RS118295 or SAG0077_RS118290 or SAG0077_RS118300
   MetaNetX MNXR55687

282. Maltotriose transport via ABC system, EC 3.6.3
   ATP [cytosol] + H2O [cytosol] + maltotriose [extracellular space] → ADP [cytosol] + H+ [cytosol] + maltotriose [cytosol] + phosphate [cytosol]
   Genes: SAG0077_RS118300 and SAG0077_RS118290 and unknown gene and SAG0077_RS118295
   MetaNetX MNXR55689

283. maltose transport via ABC system, EC 3.6.3.19
   ATP [cytosol] + H2O [cytosol] + Maltose [extracellular space] → ADP [cytosol] + H+ [cytosol] + Maltose [cytosol] + phosphate [cytosol]
   Genes: SAG0077_RS111195 or (SAG0077_RS118290 and SAG0077_RS118300 and SAG0077_RS118295)
   MetaNetX MNXR3403

284. maltose transport via PEP:Pyr PTS
   Maltose [extracellular space] + Phosphoenolpyruvate [cytosol] → Maltose 6-phosphate [cytosol] + Pyruvate [cytosol]
   Genes: SAG0077_RS111035 and SAG0077_RS111035 and SAG0077_RS112635 and unknown gene
   MetaNetX MNXR3404

285. D-mannose transport via PEP:Pyr PTS
   D-Mannose [extracellular space] + Phosphoenolpyruvate [cytosol] → D-Mannose 6-phosphate [cytosol] + Pyruvate [cytosol]
   Genes: (SAG0077_RS111085 or SAG0077_RS115970) or (SAG0077_RS112635 and SAG0077_RS115965 and SAG0077_RS115960 and unknown gene and SAG0077_RS115960)
   MetaNetX MNXR3429

286. transport of D-Glucuronate Midazolam-glucuronide
   Midazolam-Glucuronide [extracellular space] → Midazolam-Glucuronide [cytosol]
   Genes: 1105269.3.1521_58.peg

287. transport of D-Glucuronate Midazolam Glucuronide
   Midazolam Glucuronide [extracellular space] → Midazolam Glucuronide [cytosol]
   Genes: 1105269.3.1521_58.peg

288. beta-glucuronidase reaction product export Midazolam
   Midazolam [cytosol] → Midazolam [extracellular space]

289. L-methionyl-L-alanine transport via ABC system
   ATP [cytosol] + H2O [cytosol] + L-methionyl-L-alanine [extracellular space] → ADP [cytosol] + H+ [cytosol] + L-methionyl-L-alanine [cytosol] + phosphate [cytosol]
   Genes: SAG0077_RS114980 or (SAG0077_RS114990 or SAG0077_RS117985) or (SAG0077_RS117990 or SAG0077_RS114985) or (SAG0077_RS115000 or SAG0077_RS113895)
   MetaNetX MNXR79907

290. D-methionine transport via ABC system
   ATP [cytosol] + H2O [cytosol] + D-Methionine [extracellular space] → ADP [cytosol] + H+ [cytosol] + D-Methionine [cytosol] + phosphate [cytosol]
   Genes: (SAG0077_RS117450 or SAG0077_RS112865) and (SAG0077_RS113860 or SAG0077_RS112860 or SAG0077_RS117435) and unknown gene
   MetaNetX MNXR3489

291. L-methionine S-oxide transport via ABC system
   ATP [cytosol] + H2O [cytosol] + L-Methionine Sulfoxide [extracellular space] → ADP [cytosol] + H+ [cytosol] + L-Methionine Sulfoxide [cytosol] + phosphate [cytosol]
   Genes: (SAG0077_RS112865 or SAG0077_RS117450) and (SAG0077_RS112860 or SAG0077_RS117435 or SAG0077_RS113860) and unknown gene
   MetaNetX MNXR3496

292. L-methionine R-oxide transport via ABC system
   ATP [cytosol] + H2O [cytosol] + L-methionine-R-sulfoxide [extracellular space] → ADP [cytosol] + H+ [cytosol] + L-methionine-R-sulfoxide [cytosol] + phosphate [cytosol]
   Genes: unknown gene and (SAG0077_RS117435 or SAG0077_RS112860 or SAG0077_RS113860) and (SAG0077_RS117450 or SAG0077_RS112865)
   MetaNetX MNXR27805

293. L-methionine transport via ABC system
   ATP [cytosol] + H2O [cytosol] + L-methionine [extracellular space] → ADP [cytosol] + H+ [cytosol] + L-methionine [cytosol] + phosphate [cytosol]
   Genes: 1105269.3.646_28.peg or 1105269.3.647_27.peg or 1105269.3.648_26.peg or 1105269.3.653_23.peg or 1105269.3.903_23.peg or 1105269.3.921_23.peg
   MetaNetX MNXR3503

294. transport of D-Glucuronate Misonidazole Glucuronide
   Misonidazole Glucuronide [extracellular space] → Misonidazole Glucuronide [cytosol]
   Genes: 1105269.3.1521_58.peg

295. beta-glucuronidase reaction product export Misonidazole
   Misonidazole [cytosol] → Misonidazole [extracellular space]

296. Menaquinone secretion (menaquinone 7)
   Menaquinone 7 [extracellular space] → Menaquinone 7 [cytosol]
   MetaNetX MNXR80882

297. mannitol transport via PEP:Pyr PTS
   D-Mannitol [extracellular space] + Phosphoenolpyruvate [cytosol] → D-Mannitol 1-phosphate [cytosol] + Pyruvate [cytosol]
   Genes: SAG0077_RS112635 and unknown genes
   MetaNetX MNXR38088

298. manganese transport via ABC system, EC 3.6.3.35
   ATP [cytosol] + H2O [cytosol] + Mn2+ [extracellular space] → ADP [cytosol] + H+ [cytosol] + Mn2+ [cytosol] + phosphate [cytosol]
   Genes: unknown gene and SAG0077_RS117930 and SAG0077_RS117920 and SAG0077_RS117925
   MetaNetX MNXR19986

299. manganese transport in via proton symport
   H+ [extracellular space] + Mn2+ [extracellular space] → H+ [cytosol] + Mn2+ [cytosol]
   Genes: SAG0077_RS113010
   MetaNetX MNXR69476

300. transport of D-Glucuronate Morphine 3-Glucuronide
   Morphine 3-Glucuronide [extracellular space] → Morphine 3-Glucuronide [cytosol]
   Genes: 1105269.3.1521_58.peg

301. transport of D-Glucuronate Morphine 6-Glucuronide
   Morphine 6-Glucuronide [extracellular space] → Morphine 6-Glucuronide [cytosol]
   Genes: 1105269.3.1521_58.peg

302. beta-glucuronidase reaction product export Morphine
   Morphine [cytosol] → Morphine [extracellular space]

303. transport of D-Glucuronate Metronidazole Beta-D-Glucuronide
   Metronidazole Beta-D-Glucuronide [extracellular space] → Metronidazole Beta-D-Glucuronide [cytosol]
   Genes: 1105269.3.1521_58.peg

304. beta-glucuronidase reaction product export Metronidazole
   Metronidazole [cytosol] → Metronidazole [extracellular space]

305. Nicotinic acid transport in via ABC transporter
   ATP [cytosol] + H2O [cytosol] + Nicotinate [extracellular space] → ADP [cytosol] + H+ [cytosol] + Nicotinate [cytosol] + phosphate [cytosol]
   Genes: 1105269.3.618.peg

306. Sodium Proton Antiporter (H:Na Is 1:1)
   H+ [extracellular space] + Sodium [cytosol] ⇌ H+ [cytosol] + Sodium [extracellular space]
   Genes: (SAG0077_RS112095 or SAG0077_RS111370) or (unknown gene and (SAG0077_RS111370 or SAG0077_RS112095))
   MetaNetX MNXR101803

307. Transport of Ammonium ion, EC 3.2.1.18
   Ammonium [extracellular space] ⇌ Ammonium [cytosol]
   MetaNetX MNXR82602

308. transport of D-Glucuronate Nisoldipine (M5) Glucuronide
   Nisoldipine (M5) Glucuronide [extracellular space] → Nisoldipine (M5) Glucuronide [cytosol]
   Genes: 1105269.3.1521_58.peg